sucrose biosynthesis II in Diaphorobacter nitroreducens
Subsystem of Diaphorobacter-nitroreducens (paromita98/RECONSTRUCTION-OF-GENOME-SCALE-METABOLIC-MODEL), a genome-scale metabolic model of Diaphorobacter nitroreducens. It holds 13 reactions and 2 genes.

reaction | equation | compartment | EC | gene rule | PMID
rxn00213_c0: UTP:alpha-D-glucose-1-phosphate uridylyltransferase | UTP + Glucose-1-phosphate <=> PPi + UDP-glucose | cytosol | 2.7.7.64, 2.7.7.9 | NZ_CP016278_1_394368_393514 | -
rxn00216_c0: ATP:D-glucose 6-phosphotransferase | D-Glucose + ATP => H+ + ADP + D-glucose-6-phosphate | cytosol | 2.7.1.1, 2.7.1.2 | - | -
rxn00558_c0: D-glucose-6-phosphate aldose-ketose-isomerase | D-glucose-6-phosphate <=> D-fructose-6-phosphate | cytosol | 5.3.1.9 | NZ_CP016278_1_2470790_2469285 | -
rxn02380_c0: beta-D-Glucose 6-phosphate ketol-isomerase | beta-D-Glucose 6-phosphate <=> D-fructose-6-phosphate | cytosol | 5.3.1.9 | NZ_CP016278_1_2470790_2469285 | -
rxn00704_c0: alpha-D-Glucose 1-phosphate 1,6-phosphomutase | Glucose-1-phosphate <=> D-glucose-6-phosphate | cytosol | 5.4.2.2, 2.7.5.1 | - | -
rxn01977_c0: alpha-D-Glucose 6-phosphate ketol-isomerase | D-glucose-6-phosphate <=> beta-D-Glucose 6-phosphate | cytosol | 5.3.1.9 | NZ_CP016278_1_2470790_2469285 | -
rxn12204_c0: alpha-D-glucose 1,6-phosphomutase | Glucose-1-phosphate <=> beta-D-Glucose 6-phosphate | cytosol | 5.4.2.2, 2.7.5.1 | - | -
rxn00778_c0: D-Ribose 1,5-phosphomutase | Ribose 1-phosphate <=> ribose-5-phosphate | cytosol | 5.4.2.2, 2.7.5.1 | - | -
rxn01169_c0: ATP:beta-D-glucose 6-phosphotransferase | ATP + beta-D-Glucose => H+ + ADP + beta-D-Glucose 6-phosphate | cytosol | 2.7.1.1, 2.7.1.2 | - | -
rxn02379_c0: alpha-D-Hexose 1-phosphate 1,6-phosphomutase | alpha-D-Hexose 1-phosphate <=> alpha-D-Hexose 6-phosphate | cytosol | 5.4.2.2, 2.7.5.1 | - | -
rxn15115_c0: D-Ribose 1,5-phosphomutase | Ribose 1-phosphate <=> alpha-D-Ribose 5-phosphate | cytosol | 5.4.2.2, 2.7.5.1 | - | -
rxn15249_c0: ATP:alpha-D-glucose 6-phosphotransferase | ATP + ALPHA-D-GLUCOSE => H+ + ADP + 6-O-phosphonato-alpha-D-glucopyranose | cytosol | 2.7.1.1, 2.7.1.2 | - | -
rxn15364_c0: alpha-D-Glucose 6-phosphate ketol-isomerase | 6-O-phosphonato-alpha-D-glucopyranose <=> 6-O-phosphonato-beta-D-fructofuranose | cytosol | 5.3.1.9 | NZ_CP016278_1_2470790_2469285 | -